One subsystem of R_gnavus (DriesClose/Validation-PaRMMoSaHN), a genome-scale metabolic model of an organism or community that the file does not name: 4 reactions and 3 genes.

reaction | equation | compartment | EC | gene rule | PMID
L-Leucine:2-oxoglutarate aminotransferase | 2-Oxoglutarate + L-Leucine <-> L-Glutamate + 4MOP | cytosol | 2.6.1.42 | BPNJPA_04765 | -
L-Valine:2-oxoglutarate aminotransferase | 2-Oxoglutarate + L-Valine <-> L-Glutamate + 3-Methyl-2-oxobutanoate | cytosol | 2.6.1.42 | BPNJPA_04765 | -
L-Isoleucine:2-oxoglutarate aminotransferase | 2-Oxoglutarate + L-Isoleucine <-> L-Glutamate + 3MOP | cytosol | 2.6.1.42 | BPNJPA_04765 | -
3-Methylcrotonoyl-CoA:carbon-dioxide ligase (ADP-forming) | ATP + H2CO3 + Dimethylacryloyl-CoA -> Phosphate + H+ + ADP + 3-Methylglutaconyl-CoA | cytosol | 6.4.1.4 | BPNJPA_01090 and BPNJPA_07110 | -

Genes: BPNJPA_04765, BPNJPA_01090, BPNJPA_07110

Subsystem: L-leucine degradation I